cl2-1a_transposed_filled_constrained (YahyaFarooqi/AntiGEM): Citric Acid Cycle
Organism: Bacillus subtilis subsp. subtilis str. 168
8 reactions and 14 genes.
The model file names no subsystems; reactions are grouped by the subsystem or pathway that their identifiers have in BiGG, VMH, KEGG or MetaCyc, so a group may be only a fragment of its pathway.

- Citrate -> Isocitrate in the cytosol. Aconitate hydratase (EC 4.2.1.3), encoded by citB [BSU18000].
- Isocitrate + Nicotinamide adenine dinucleotide phosphate -> 2-Oxoglutarate + CO2 + Nicotinamide adenine dinucleotide phosphate - reduced in the cytosol. Isocitrate dehydrogenase (NADP) (EC 1.1.1.42), encoded by icd [BSU29130].
- 2-Oxoglutarate + Coenzyme A + Nicotinamide adenine dinucleotide -> CO2 + Nicotinamide adenine dinucleotide - reduced + Succinyl-CoA in the cytosol. 2-Oxogluterate dehydrogenase (EC 1.2.1.52, 2.3.1.61, 1.8.1.4, 1.2.4.2), encoded by odhA [BSU19370] and odhB [BSU19360] and pdhD [BSU14610].
- ADP + Phosphate + Succinyl-CoA -> ATP + Coenzyme A + Succinate in the cytosol. Succinyl-CoA synthetase (ADP-forming) (EC 6.2.1.5), encoded by sucC [BSU16090] and sucD [BSU16100].
- Flavin adenine dinucleotide oxidized + Succinate -> Flavin adenine dinucleotide reduced + Fumarate in the cytosol. Succinate dehydrogenase (EC 1.3.5.1), encoded by sdhC [BSU28450] and sdhA [BSU28440] and sdhB [BSU28430].
- Fumarate + H2O -> L-Malate in the cytosol. Fumarase (EC 4.2.1.2), encoded by fumC [BSU33040].
- L-Malate + Nicotinamide adenine dinucleotide -> H+ + Nicotinamide adenine dinucleotide - reduced + Oxaloacetate in the cytosol. Malate dehydrogenase (EC 1.1.1.37, 1.1.1.299), encoded by mdh [BSU29120].
- Acetyl-CoA + H2O + Oxaloacetate -> Citrate + Coenzyme A + H+ in the cytosol. Citrate synthase (EC 2.3.3.16, 2.3.3.1, 2.3.3.3), encoded by citA [BSU09440] or citZ [BSU29140].

Genes: citB, odhA, odhB, pdhD, citA, citZ, fumC, icd, mdh, sdhC, sdhA, sdhB, sucC, sucD